One subsystem of Lactobacillus rhamnosus strain Lrh11 (Tjmoutinho/Lactobacillus), a genome-scale metabolic model of Lacticaseibacillus rhamnosus: 52 reactions and 39 genes.
The model file names no subsystems; reactions are grouped by the subsystem or pathway that their identifiers have in BiGG, VMH, KEGG or MetaCyc, so a group may be only a fragment of its pathway.

reaction | equation | compartment | EC | gene rule | PMID
ATP phosphohydrolase (protein-secreting) | H2O + ATP -> ADP + Phosphate + H+ | cytosol | 3.6.1.15, 3.6.1.3, 3.6.1.5 | 47715_._148_._peg_._1828 or 47715_._148_._peg_._2467 | -
guanosine-3',5'-bis(diphosphate) 3'-diphosphohydrolase | H2O + Guanosine 3',5'-bis(diphosphate) -> PPi + GDP | cytosol | 3.1.7.2 | 47715_._148_._peg_._1903 | -
ATP:AMP phosphotransferase | ATP + AMP + H+ <-> 2 ADP | cytosol | 2.7.4.3 | 47715_._148_._peg_._2034 | -
2'-Deoxyguanosine 5'-triphosphate:oxydized-thioredoxin 2'-oxidoreductase | GTP + trdrd -> H2O + dGTP + trdox | cytosol | 1.17.4.2 | 47715_._148_._peg_._148 | -
ATP:dGDP phosphotransferase | ATP + dGDP <-> ADP + dGTP | cytosol | 2.7.4.6 | 47715_._148_._peg_._2389 | -
ATP:deoxyguanosine 5'-phosphotransferase | ATP + Deoxyguanosine <-> ADP + H+ + dGMP | cytosol | 2.7.1.113 | (47715_._148_._peg_._1263 and 47715_._148_._peg_._1263) or 47715_._148_._peg_._1263 | -
ATP:(d)GMP phosphotransferase | ATP + H+ + dGMP <-> ADP + dGDP | cytosol | 2.7.4.12, 2.7.4.8 | 47715_._148_._peg_._1413 or 47715_._148_._peg_._1413 | -
5-phosphoribosylamine:diphosphate phospho-alpha-D-ribosyltransferase (glutamate-amidating) | H2O + L-Glutamine + PRPP -> PPi + L-Glutamate + H+ + 5-Phosphoribosylamine | cytosol | 2.4.2.14 | 47715_._148_._peg_._2146 or 47715_._148_._peg_._191 | -
5-Phospho-D-ribosylamine:glycine ligase (ADP-forming) | ATP + Glycine + 5-Phosphoribosylamine -> ADP + Phosphate + H+ + GAR | cytosol | 6.3.4.13 | 47715_._148_._peg_._1277 | -
10-Formyltetrahydrofolate:5'-phosphoribosylglycinamide formyltransferase | 10-Formyltetrahydrofolate + GAR <-> H+ + Tetrahydrofolate + N-Formyl-GAR | cytosol | 2.1.2.2 | 47715_._148_._peg_._2148 or 47715_._148_._peg_._2148 | -
10-Formyltetrahydrofolate:5'-phosphoribosyl-5-amino-4-imidazolecarboxamide formyltransferase | 10-Formyltetrahydrofolate + AICAR <-> Tetrahydrofolate + FAICAR | cytosol | 2.1.2.3 | 47715_._148_._peg_._2149 and 47715_._148_._peg_._2149 | -
IMP 1,2-hydrolase (decyclizing) | H2O + IMP <-> FAICAR | cytosol | 2.1.2.3, 3.5.4.10 | 47715_._148_._peg_._2149 and 47715_._148_._peg_._2149 | -
5'-Phosphoribosylformylglycinamide:L-glutamine amido-ligase (ADP-forming) | H2O + ATP + L-Glutamine + N-Formyl-GAR -> ADP + Phosphate + L-Glutamate + H+ + 5'-Phosphoribosylformylglycinamidine | cytosol | 6.3.5.3 | 47715_._148_._peg_._2143 and 47715_._148_._peg_._2144 and 47715_._148_._peg_._2145 | -
2-(Formamido)-N1-(5-phosphoribosyl)acetamidine cyclo-ligase (ADP-forming) | ATP + 5'-Phosphoribosylformylglycinamidine <-> ADP + Phosphate + H+ + AIR | cytosol | 6.3.3.1 | 47715_._148_._peg_._2147 or 47715_._148_._peg_._2147 | -
ATP:GDP phosphotransferase | ATP + GDP <-> ADP + GTP | cytosol | 2.7.4.6 | 47715_._148_._peg_._2389 | -
guanosine:phosphate alpha-D-ribosyltransferase | Phosphate + Guanosine <-> Guanine + Ribose 1-phosphate | cytosol | 2.4.2.1, 2.4.2.15 | 47715_._148_._peg_._899 | -
GMP:diphosphate 5-phospho-alpha-D-ribosyltransferase | PRPP + Guanine -> PPi + H+ + GMP | cytosol | 2.4.2.22, 2.4.2.7, 2.4.2.8 | 47715_._148_._peg_._1724 | -
inosine-5'-phosphate:NADP+ oxidoreductase (aminating) | NADPH + 2 H+ + GMP -> NADP + NH3 + IMP | cytosol | 1.6.6.8, 1.7.1.7 | 47715_._148_._peg_._538 | -
IMP:L-aspartate ligase (GDP-forming) | GTP + L-Aspartate + IMP -> Phosphate + GDP + 2 H+ + Adenylosuccinate | cytosol | 6.3.4.4 | 47715_._148_._peg_._156 | -
N6-(1,2-dicarboxyethyl)AMP AMP-lyase (fumarate-forming) | Adenylosuccinate <-> AMP + Fumarate | cytosol | 4.3.2.2 | 47715_._148_._peg_._1109 or 47715_._148_._peg_._1109 | -
1-(5'-Phosphoribosyl)-5-amino-4-(N-succinocarboxamide)-imidazole AMP-lyase | SAICAR <-> H+ + Fumarate + AICAR | cytosol | 4.3.2.2 | 47715_._148_._peg_._1109 or 47715_._148_._peg_._1109 | -
IMP:NAD+ oxidoreductase | H2O + NAD + IMP <-> NADH + H+ + XMP | cytosol | 1.1.1.205 | 47715_._148_._peg_._49 | -
ATP:GMP phosphotransferase | ATP + H+ + GMP <-> ADP + GDP | cytosol | 2.7.4.8 | 47715_._148_._peg_._1413 or 47715_._148_._peg_._1413 | -
Deoxyguanosine:orthophosphate ribosyltransferase | Phosphate + Deoxyguanosine <-> Guanine + deoxyribose-1-phosphate | cytosol | 2.4.2.1, 2.4.2.4 | 47715_._148_._peg_._899 | -
Guanine aminohydrolase | H2O + H+ + Guanine -> NH3 + XAN | cytosol | 3.5.4.3 | 47715_._148_._peg_._1182 or 47715_._148_._peg_._2316 | -
XMP:pyrophosphate phosphoribosyltransferase | PRPP + XAN -> PPi + H+ + XMP | cytosol | 2.4.2.22, 2.4.2.8 | 47715_._148_._peg_._1724 or 47715_._148_._peg_._1106 | -
Xanthosine:orthophosphate ribosyltransferase | Phosphate + Xanthosine <-> XAN + Ribose 1-phosphate | cytosol | 2.4.2.-, 2.4.2.1 | 47715_._148_._peg_._899 | -
inosine:phosphate alpha-D-ribosyltransferase | Phosphate + Inosine <-> HYXN + Ribose 1-phosphate | cytosol | 2.4.2.1, 2.4.2.15 | 47715_._148_._peg_._899 | -
IMP:diphosphate phospho-D-ribosyltransferase | PRPP + HYXN -> PPi + H+ + IMP | cytosol | 2.4.2.8 | 47715_._148_._peg_._1724 | -
Deoxyinosine:orthophosphate ribosyltransferase | Phosphate + Deoxyinosine <-> HYXN + deoxyribose-1-phosphate | cytosol | 2.4.2.1, 2.4.2.4 | 47715_._148_._peg_._899 | -
Deoxyadenosine:orthophosphate ribosyltransferase | Phosphate + Deoxyadenosine <-> Adenine + deoxyribose-1-phosphate | cytosol | 2.4.2.1 | 47715_._148_._peg_._899 | -
AMP:diphosphate phospho-D-ribosyltransferase | PRPP + Adenine -> PPi + AMP + H+ | cytosol | 2.4.2.7, 2.4.2.8 | 47715_._148_._peg_._1919 | -
Adenosine:phosphate alpha-D-ribosyltransferase | Phosphate + Adenosine <-> Adenine + Ribose 1-phosphate | cytosol | 2.4.2.1 | 47715_._148_._peg_._899 | -
urate-3-ribonucleoside:phosphate D-ribosyltransferase | Phosphate + Urate-3-ribonucleoside <-> Urate + Ribose 1-phosphate | cytosol | 2.4.2.16 | 47715_._148_._peg_._2315 | -
1-(5-Phosphoribosyl)-5-amino-4-carboxyimidazole:L-aspartate ligase (ADP-forming) | ATP + L-Aspartate + 5'-Phosphoribosyl-4-carboxy-5-aminoimidazole -> ADP + Phosphate + H+ + SAICAR | cytosol | 6.3.2.6 | 47715_._148_._peg_._2142 or 47715_._148_._peg_._2147 | -
ATP:IDP phosphotransferase | ATP + IDP <-> ADP + ITP | cytosol | 2.7.4.6 | 47715_._148_._peg_._2389 | -
ADPribose ribophosphohydrolase | H2O + ADPribose -> AMP + 2 H+ + ribose-5-phosphate | cytosol | 3.6.1.-, 3.6.1.13, 3.6.1.21 | 47715_._148_._peg_._2803 or 47715_._148_._peg_._938 | -
ATP:deoxyadenosine 5'-phosphotransferase | ATP + Deoxyadenosine <-> ADP + H+ + dAMP | cytosol | 2.7.1.76 | 47715_._148_._peg_._1263 and 47715_._148_._peg_._1263 | -
ATP:dAMP phosphotransferase | ATP + H+ + dAMP <-> ADP + dADP | cytosol | 2.7.4.11, 2.7.4.3 | 47715_._148_._peg_._2034 | -
ATP:dADP phosphotransferase | ATP + dADP <-> ADP + dATP | cytosol | 2.7.4.6 | 47715_._148_._peg_._2389 | -
2'-Deoxyadenosine 5'-diphosphate:oxidized-thioredoxin 2'-oxidoreductase | ADP + trdrd -> H2O + dADP + trdox | cytosol | 1.17.4.1 | 47715_._148_._peg_._2399 and 47715_._148_._peg_._2737 and 47715_._148_._peg_._2738 | -
ATP:GTP 3'-diphosphotransferase | ATP + GTP <-> AMP + 2 H+ + Guanosine 5'-triphosphate,3'-diphosphate | cytosol | 2.7.6.5 | 47715_._148_._peg_._1903 or 47715_._148_._peg_._529 | -
ATP diphosphate-lyase (cyclizing; 3',5'-cyclic-AMP-forming) | ATP -> PPi + H+ + cAMP | cytosol | 4.6.1.1 | 47715_._148_._peg_._528 or 47715_._148_._peg_._528 | -
2',3'-Cyclic AMP 3'-nucleotidohydrolase | H2O + 2',3'-Cyclic AMP -> H+ + 3'-AMP | cytosol | 3.1.4.16 | 47715_._148_._peg_._1007 | -
2',3'-Cyclic GMP 3'-nucleotidohydrolase | H2O + 2',3'-Cyclic GMP -> H+ + Gp | cytosol | 3.1.4.16 | 47715_._148_._peg_._1007 | -
ATP:adenosine 5'-phosphotransferase | ATP + Adenosine <-> ADP + AMP + H+ | cytosol | 2.7.1.20, 2.7.1.74 | 47715_._148_._peg_._1328 | -
2'-Deoxyguanosine 5'-diphosphate:oxidized-thioredoxin 2'-oxidoreductase | GDP + trdrd -> H2O + dGDP + trdox | cytosol | 1.17.4.1 | 47715_._148_._peg_._2399 and 47715_._148_._peg_._2737 and 47715_._148_._peg_._2738 | -
5-Hydroxyisourate amidohydrolase | H2O + 5-Hydroxyisourate -> H+ + 5-Hydroxy-2-oxo-4-ureido-2,5-dihydro-1H-imidazole-5-carboxylate | cytosol | 3.5.2.17 | 47715_._148_._peg_._2791 | -
rxn04457 | 5-Hydroxy-2-oxo-4-ureido-2,5-dihydro-1H-imidazole-5-carboxylate -> CO2 + (R)-Allantoin | cytosol | - | - | -
Deoxyadenosine aminohydrolase | H2O + H+ + Deoxyadenosine -> NH3 + Deoxyinosine | cytosol | 3.5.4.4 | 47715_._148_._peg_._2316 | -
Adenosine aminohydrolase | H2O + H+ + Adenosine -> NH3 + Inosine | cytosol | 3.5.4.4 | 47715_._148_._peg_._2316 | -
2'-Deoxyadenosine 5'-triphosphate:oxydized-thioredoxin 2'-oxidoreductase | ATP + trdrd -> H2O + dATP + trdox | cytosol | 1.17.4.2 | 47715_._148_._peg_._148 | -

Subsystem: Purine metabolism